combinedModel (diCenzo-Lab/011_2023_Soybean_FBA): Reactions with no subsystem (part 6 of 10)
Organism: an organism or community that the file does not name
1476 reactions and 5198 genes.

716. TSR_LYS
   0.25 Leave_MNXM3 + Leave_MNXM78 + 0.25 Root_MNXM3 -> 0.25 Leave_MNXM1 + 0.25 Leave_MNXM7 + 0.25 Leave_MNXM9 + 0.25 Root_MNXM1 + Root_MNXM78 + 0.25 Root_MNXM7 + 0.25 Root_MNXM9  (cytosol)

717. TSR_HIS
   Leave_MNXM134 + 0.25 Leave_MNXM3 + 0.25 Root_MNXM3 -> 0.25 Leave_MNXM1 + 0.25 Leave_MNXM7 + 0.25 Leave_MNXM9 + Root_MNXM134 + 0.25 Root_MNXM1 + 0.25 Root_MNXM7 + 0.25 Root_MNXM9  (cytosol)

718. Root R MANNKIN-RXN c
   Root_MNXM182 + Root_MNXM3 -> Root_MNXM1 + Root_MNXM7 + Root_MNXM90447  (cytosol)
   Genes: Root_GN7V-43253 or Root_GN7V-57088 or Root_GN7V-49822 or Root_GN7V-41644

719. Root R PHOSMANMUT-RXN c
   Root_MNXM90447 -> Root_MNXM721  (cytosol)
   Genes: Root_GN7V-42682 or Root_GN7V-54652 or Root_GN7V-42395 or Root_GN7V-60768 or Root_GN7V-63967

720. Root R MEVALONATE-KINASE-RXN c
   Root_MNXM333 + Root_MNXM3 -> Root_MNXM1 + Root_MNXM567 + Root_MNXM7  (cytosol)
   Genes: Root_GN7V-55251 or Root_GN7V-59296

721. Root R Mg tx
   0.25 Root_MNXM3 -> 0.25 Root_MNXM1 + Root_MNXM653 + 0.25 Root_MNXM7 + 0.25 Root_MNXM9  (cytosol)

722. Root R NH4 tx
   0.25 Root_MNXM3 -> Root_MNXM15 + 0.25 Root_MNXM1 + 0.25 Root_MNXM7 + 0.25 Root_MNXM9  (cytosol) Closed in the default model.

723. Root R PANTOTHENATE-KIN-RXN c
   Root_MNXM364 + Root_MNXM3 -> Root_MNXM1 + Root_MNXM415 + Root_MNXM7  (cytosol)
   Genes: Root_GN7V-45423 or Root_GN7V-46648 or Root_GN7V-48213 or Root_GN7V-48430 or Root_GN7V-48786 or Root_GN7V-50285 or Root_GN7V-50961 or Root_GN7V-58808 or Root_GN7V-59196

724. Root R PNKIN-RXN c
   Root_MNXM3 + Root_MNXM419 -> Root_MNXM1 + Root_MNXM454 + Root_MNXM7  (cytosol)
   Genes: Root_GN7V-42051 or Root_GN7V-57000

725. Root R PNPOXI-RXN c
   Root_MNXM454 + Root_MNXM4 -> Root_MNXM161 + Root_MNXM22  (cytosol)
   Genes: Root_GN7V-65459 or Root_GN7V-66152 or Root_GN7V-51722

726. Root R PRPPSYN-RXN c
   Root_MNXM3 + Root_MNXM722712 -> Root_MNXM14 + Root_MNXM1 + Root_MNXM91  (cytosol)
   Genes: Root_GN7V-40519 or Root_GN7V-40545 or Root_GN7V-41199 or Root_GN7V-42011 or Root_GN7V-49448 or Root_GN7V-52088 or Root_GN7V-56598 or Root_GN7V-61153

727. Root R Pi tx
   0.25 Root_MNXM3 -> 0.25 Root_MNXM1 + 0.25 Root_MNXM7 + 1.25 Root_MNXM9  (cytosol)

728. Root R RXN-12002 c
   Root_MNXM3 + Root_MNXM80 -> Root_MNXM17 + Root_MNXM7  (cytosol)
   Genes: Root_GN7V-57478 or Root_GN7V-53822 or Root_GN7V-64854 or Root_GN7V-65695 or Root_GN7V-40717 or Root_GN7V-45173 or Root_GN7V-46606 or Root_GN7V-51778 or Root_GN7V-54241 or Root_GN7V-54701 or Root_GN7V-57850 or Root_GN7V-61518

729. Root R RXN-1685 c
   Root_MNXM3 + Root_MNXM99 -> Root_MNXM1 + Root_MNXM215 + Root_MNXM7  (cytosol)

730. Root R URIDINEKIN-RXN c
   Root_MNXM288 + Root_MNXM3 -> Root_MNXM1 + Root_MNXM7 + Root_MNXM80  (cytosol)
   Genes: Root_GN7V-63635 or Root_GN7V-52699 or Root_GN7V-47017 or Root_GN7V-49186 or Root_GN7V-58870 or Root_GN7V-47528 or Root_GN7V-47502 or Root_GN7V-53561 or Root_GN7V-46864 or Root_GN7V-52110 or Root_GN7V-63915 or Root_GN7V-63396 or Root_GN7V-64050 or Root_GN7V-40850 or Root_GN7V-58923 or Root_GN7V-64660 or Root_GN7V-65041 or Root_GN7V-65555 or Root_GN7V-66031 or Root_GN7V-66545 or Root_GN7V-66851

731. Root R RXN-13408 c
   Root_MNXM8 + Root_MNXM98 -> Root_MNXM10 + Root_MNXM1 + Root_MNXM46  (cytosol)
   Genes: Root_GN7V-43515 or Root_GN7V-64411

732. Root R 2.4.1.67-RXN c
   Root_MNXM621 + Root_MNXM878 -> Root_MNXM127 + Root_MNXM1503  (cytosol)
   Genes: Root_GN7V-51278

733. Leave R KETOHEXOKINASE-RXN c
   Leave_MNXM1542 + Leave_MNXM3 -> Leave_MNXM1 + Leave_MNXM743 + Leave_MNXM7  (cytosol)
   Genes: Leave_GN7V-64739

734. Leave R RXN0-5186 c
   Leave_MNXM2 + Leave_MNXM743 -> Leave_MNXM1542 + Leave_MNXM9  (cytosol)
   Genes: Leave_GN7V-65526 or Leave_GN7V-66495 or Leave_GN7V-67124 or Leave_GN7V-67212

735. Leave R RXN-1685 c
   Leave_MNXM3 + Leave_MNXM99 -> Leave_MNXM1 + Leave_MNXM215 + Leave_MNXM7  (cytosol)

736. Leave R GLUCOSE-6-PHOSPHATE-1-EPIMERASE-RXN c
   Leave_MNXM215 <-> Leave_MNXM508  (cytosol)
   Genes: Leave_GN7V-64688 or Leave_GN7V-64791 or Leave_GN7V-65614 or Leave_GN7V-42137 or Leave_GN7V-42636 or Leave_GN7V-43451 or Leave_GN7V-43818 or Leave_GN7V-48477 or Leave_GN7V-51142 or Leave_GN7V-53247 or Leave_GN7V-54964 or Leave_GN7V-55315 or Leave_GN7V-56609 or Leave_GN7V-57634 or Leave_GN7V-62995

737. Leave R PHOSPHOGLUCMUT-RXN c
   Leave_MNXM89588 <-> Leave_MNXM508  (cytosol)
   Genes: Leave_GN7V-50206 or Leave_GN7V-55679

738. Leave R RXN-4704 c
   Leave_MNXM2 + Leave_MNXM3550 -> Leave_MNXM1 + Leave_MNXM2641 + Leave_MNXM477  (cytosol)

739. Leave R RXN-9015 c
   Leave_MNXM2 + Leave_MNXM408 + Leave_MNXM4 -> Leave_MNXM124 + Leave_MNXM22 + Leave_MNXM493  (cytosol)
   Genes: Leave_GN7V-46016 or Leave_GN7V-48571 or Leave_GN7V-59372 or Leave_GN7V-59157 or Leave_GN7V-57836 or Leave_GN7V-49764 or Leave_GN7V-53025 or Leave_GN7V-60367 or Leave_GN7V-43756 or Leave_GN7V-41254 or Leave_GN7V-56338 or Leave_GN7V-59659 or Leave_GN7V-47911 or Leave_GN7V-64417 or Leave_GN7V-57491 or Leave_GN7V-58466 or Leave_GN7V-40510 or Leave_GN7V-60836 or Leave_GN7V-53484 or Leave_GN7V-44932 or Leave_GN7V-60976 or Leave_GN7V-62231

740. Leave R SPERMINE-SYNTHASE-RXN c
   Leave_MNXM124 + Leave_MNXM321 -> Leave_MNXM150 + Leave_MNXM1 + Leave_MNXM408  (cytosol)
   Genes: Leave_GN7V-58551 or Leave_GN7V-63457 or Leave_GN7V-51158 or Leave_GN7V-59795 or Leave_GN7V-56283 or Leave_GN7V-66068

741. Leave R RXN-9629 c
   Leave_MNXM1429 + Leave_MNXM2 -> Leave_MNXM12 + Leave_MNXM1 + Leave_MNXM2976  (cytosol)

742. Leave R RXN0-5001 c
   Leave_MNXM2 + Leave_XYLAN -> Leave_MNXM348  (cytosol)
   Genes: Leave_GN7V-50077 or Leave_GN7V-49676 or Leave_GN7V-47116

743. Leave R RXN0-5185 c
   Leave_MNXM2 + Leave_MNXM325 -> Leave_MNXM341 + Leave_MNXM9  (cytosol)
   Genes: Leave_GN7V-49321 or Leave_GN7V-43544 or Leave_GN7V-42958 or Leave_GN7V-42150 or Leave_GN7V-46716 or Leave_GN7V-58640

744. Leave R GLUCONOKIN-RXN c
   Leave_MNXM341 + Leave_MNXM3 -> Leave_MNXM1 + Leave_MNXM325 + Leave_MNXM7  (cytosol)
   Genes: Leave_GN7V-65760 or Leave_GN7V-66121 or Leave_GN7V-40802 or Leave_GN7V-60001

745. Leave R RXN0-901 c
   Leave_MNXM174 + Leave_MNXM2 + Leave_MNXM8 -> Leave_MNXM10 + Leave_MNXM1 + Leave_MNXM441  (cytosol)
   Genes: Leave_GN7V-50741 or Leave_GN7V-55842 or Leave_GN7V-65339

746. Leave R URICASE c
   2 Leave_MNXM2 + Leave_MNXM441 + Leave_MNXM4 -> Leave_MNXM13 + Leave_MNXM22 + Leave_MNXM91795  (cytosol)

747. Leave R RXN66-3 c
   Leave_MNXM2 + Leave_MNXM75 + Leave_MNXM8 -> Leave_MNXM10 + 2 Leave_MNXM1 + Leave_MNXM26  (cytosol)
   Genes: Leave_GN7V-61820 or Leave_GN7V-52123 or Leave_GN7V-51587 or Leave_GN7V-51236 or Leave_GN7V-44597 or Leave_GN7V-60209 or Leave_GN7V-61964 or Leave_GN7V-49137 or Leave_GN7V-43049

748. Leave R S-ADENMETSYN-RXN c
   Leave_MNXM2 + Leave_MNXM3 + Leave_MNXM61 -> Leave_MNXM11 + Leave_MNXM16 + Leave_MNXM9  (cytosol)
   Genes: Leave_GN7V-62775 or Leave_GN7V-59454 or Leave_GN7V-52426 or Leave_GN7V-42084 or Leave_GN7V-62538 or Leave_GN7V-56152 or Leave_GN7V-58549 or Leave_GN7V-48603 or Leave_GN7V-60338 or Leave_GN7V-52739 or Leave_GN7V-54380 or Leave_GN7V-60432

749. Leave R RXN-1104 c
   Leave_MNXM16 + Leave_MNXM890 -> Leave_MNXM19 + Leave_MNXM1 + Leave_MNXM573  (cytosol)
   Genes: Leave_GN7V-52298 or Leave_GN7V-57677 or Leave_GN7V-51392 or Leave_GN7V-49472 or Leave_GN7V-59056 or Leave_GN7V-61268 or Leave_GN7V-49149 or Leave_GN7V-52711 or Leave_GN7V-47516 or Leave_GN7V-62489 or Leave_GN7V-63765 or Leave_GN7V-61761 or Leave_GN7V-49716 or Leave_GN7V-60969 or Leave_GN7V-56670

750. Leave R RXN-1143 c
   Leave_MNXM16 + Leave_MNXM3506 -> Leave_MNXM19 + Leave_MNXM1 + Leave_MNXM2283  (cytosol)

751. Leave R UGD-RXN c
   Leave_MNXM2 + Leave_MNXM722710 + 2 Leave_MNXM8 -> 2 Leave_MNXM10 + 3 Leave_MNXM1 + Leave_MNXM87  (cytosol)
   Genes: Leave_GN7V-43260 or Leave_GN7V-43574 or Leave_GN7V-44081 or Leave_GN7V-44993 or Leave_GN7V-48422 or Leave_GN7V-51057 or Leave_GN7V-56065 or Leave_GN7V-56393 or Leave_GN7V-58857 or Leave_GN7V-61925

752. Leave R UDP-GLUCURONATE-4-EPIMERASE-RXN c
   Leave_MNXM87 -> Leave_MNXM1092  (cytosol)
   Genes: Leave_GN7V-44136 or Leave_GN7V-44440 or Leave_GN7V-46986 or Leave_GN7V-48449 or Leave_GN7V-50963 or Leave_GN7V-54147 or Leave_GN7V-54528 or Leave_GN7V-55151 or Leave_GN7V-57175 or Leave_GN7V-59747 or Leave_GN7V-62832

753. Leave R URUR-RXN c
   Leave_MNXM2 + Leave_MNXM97019 -> Leave_MNXM15 + Leave_MNXM490  (cytosol)
   Genes: Leave_GN7V-54172 or Leave_GN7V-59359

754. Leave R Verbascose-Degradation c
   Leave_MNXM2 + Leave_MNXM7880 -> Leave_MNXM1503 + Leave_MNXM390  (cytosol)

755. Leave R RXN-8286 c
   2 Leave_MNXM1503 -> Leave_MNXM621 + Leave_MNXM7880  (cytosol)
   Genes: Leave_GN7V-57784 or Leave_GN7V-55092 or Leave_GN7V-53731 or Leave_GN7V-42003

756. Leave R RXN-8287 c
   2 Leave_MNXM621 -> Leave_MNXM1503 + Leave_MNXM167  (cytosol)
   Genes: Leave_GN7V-57784 or Leave_GN7V-55092 or Leave_GN7V-53731 or Leave_GN7V-42003

757. Leave R GALACTOKIN-RXN c
   Leave_MNXM390 + Leave_MNXM3 -> Leave_MNXM1 + Leave_MNXM336 + Leave_MNXM7  (cytosol)
   Genes: Leave_GN7V-56430 or Leave_GN7V-58281 or Leave_GN7V-58897

758. Leave R GALACTURIDYLYLTRANS-RXN c
   Leave_MNXM336 + Leave_MNXM722710 -> Leave_MNXM89588 + Leave_MNXM89795  (cytosol)

759. Leave R RXN4FS-13 c
   Leave_MNXM1425 + Leave_MNXM89588 -> Leave_MNXM7476 + Leave_MNXM90088  (cytosol)
   Genes: Leave_GN7V-42813 or Leave_GN7V-60188 or Leave_GN7V-53871 or Leave_GN7V-53190

760. Leave R CELLULOSE-SYNTHASE-GDP-FORMING-RXN c
   Leave_MNXM90088 -> Leave_MNXM1 + Leave_MNXM30 + Leave_MNXM4897  (cytosol)
   Genes: Leave_GN7V-51037 or Leave_GN7V-62964 or Leave_GN7V-47877 or Leave_GN7V-57979 or Leave_GN7V-41012 or Leave_GN7V-46950

761. TSR_CELLULOSE
   0.25 Leave_MNXM3 + Leave_MNXM4897 + 0.25 Root_MNXM3 -> 0.25 Leave_MNXM1 + 0.25 Leave_MNXM7 + 0.25 Leave_MNXM9 + 0.25 Root_MNXM1 + Root_MNXM4897 + 0.25 Root_MNXM7 + 0.25 Root_MNXM9  (cytosol)

762. Leave R RXN4FS-14 c
   Leave_MNXM90088 <-> Leave_MNXM82  (cytosol)

763. Leave R RXN-1882 c
   Leave_MNXM82 <-> Leave_MNXM1425  (cytosol)
   Genes: Leave_GN7V-41117 or Leave_GN7V-48922 or Leave_GN7V-53540 or Leave_GN7V-54869 or Leave_GN7V-61321

764. Leave R RXN-7772 c
   Leave_MNXM163814 <-> Leave_MNXM1425  (cytosol)
   Genes: Leave_GN7V-61321 or Leave_GN7V-48922 or Leave_GN7V-54869 or Leave_GN7V-53540 or Leave_GN7V-41117

765. Leave R RXN4FS-12 c
   Leave_MNXM1425 + Leave_MNXM721 -> Leave_MNXM7476 + Leave_MNXM82  (cytosol)
   Genes: Leave_GN7V-42813 or Leave_GN7V-60188 or Leave_GN7V-53871 or Leave_GN7V-53190

766. Leave R RXN-7771 c
   Leave_MNXM82 -> Leave_MNXM163814  (cytosol)
   Genes: Leave_GN7V-61321 or Leave_GN7V-48922 or Leave_GN7V-54869 or Leave_GN7V-53540 or Leave_GN7V-41117

767. Leave R RXN66-532 c
   Leave_MNXM89588 <-> Leave_MNXM160  (cytosol)
   Genes: Leave_GN7V-46012 or Leave_GN7V-56203 or Leave_GN7V-55052 or Leave_GN7V-42682 or Leave_GN7V-54652 or Leave_GN7V-42395 or Leave_GN7V-59945 or Leave_GN7V-50206 or Leave_GN7V-55679

768. Leave R MYO-INOSITOL-1-PHOSPHATE-SYNTHASE-RXN c
   Leave_MNXM160 -> Leave_MNXM540  (cytosol)
   Genes: Leave_GN7V-47587 or Leave_GN7V-55730 or Leave_GN7V-60501 or Leave_GN7V-61214

769. Leave R MNXR152255
   Leave_UDP-GLUCOSE <-> Leave_MNXM89795  (cytosol)

770. TSR_WATER
   Leave_MNXM2 -> Root_MNXM2  (cytosol)

771. Root R RXN-15348 c
   Root_MNXM151 + Root_MNXM89582 -> Root_MNXM2032 + Root_MNXM57  (cytosol)

772. Root R RXN-2601 c
   Root_MNXM264 + Root_MNXM474 -> Root_MNXM12 + Root_MNXM2870  (cytosol)
   Genes: Root_GN7V-64351 or Root_GN7V-53575 or Root_GN7V-64695 or Root_GN7V-65910 or Root_GN7V-66526

773. Root R UDP-GLUCOSE-46-DEHYDRATASE-RXN c
   Root_MNXM722710 -> Root_MNXM2873 + Root_MNXM2  (cytosol)
   Genes: Root_GN7V-58243 or Root_GN7V-51777 or Root_GN7V-51058 or Root_GN7V-44821 or Root_GN7V-62664 or Root_GN7V-61287 or Root_GN7V-43432 or Root_GN7V-52732 or Root_GN7V-57008

774. Root R RXN-15513 c
   Root_MNXM275 <-> Root_MNXM126  (cytosol)
   Genes: Root_GN7V-53740 or Root_GN7V-64313 or Root_GN7V-57453 or Root_GN7V-52938 or Root_GN7V-59827 or Root_GN7V-47764 or Root_GN7V-47034 or Root_GN7V-62483 or Root_GN7V-41742 or Root_GN7V-64842 or Root_GN7V-66208

775. Leave R 5.3.1.23-RXN c
   Leave_MNXM407 -> Leave_MNXM522  (cytosol)
   Genes: Leave_GN7V-53707 or Leave_GN7V-54491

776. Leave R R145-RXN c
   Leave_MNXM522 -> Leave_MNXM162358 + Leave_MNXM2  (cytosol)
   Genes: Leave_GN7V-63574 or Leave_GN7V-47253 or Leave_GN7V-59159 or Leave_GN7V-65325 or Leave_GN7V-67186

777. Leave R ADENPRIBOSYLTRAN-RXN c
   Leave_MNXM168 + Leave_MNXM91 -> Leave_MNXM11 + Leave_MNXM14  (cytosol)
   Genes: Leave_GN7V-58410 or Leave_GN7V-58369 or Leave_GN7V-57701 or Leave_GN7V-63208 or Leave_GN7V-44091 or Leave_GN7V-61966 or Leave_GN7V-46845 or Leave_GN7V-60599 or Leave_GN7V-59032 or Leave_GN7V-59403 or Leave_GN7V-41294 or Leave_GN7V-65785 or Leave_GN7V-65867 or Leave_GN7V-67018

778. Leave R OHMETPYRKIN-RXN c
   Leave_MNXM3 + Leave_MNXM874 -> Leave_MNXM1 + Leave_MNXM790 + Leave_MNXM7  (cytosol)
   Genes: Leave_GN7V-63291 or Leave_GN7V-44814

779. Leave R PYRIMSYN3-RXN c
   Leave_MNXM3 + Leave_MNXM790 -> Leave_MNXM1135 + Leave_MNXM7  (cytosol)
   Genes: Leave_GN7V-63291 or Leave_GN7V-44814

780. Leave R THIAZOLSYN3-RXN c
   Leave_MNXM3 + Leave_MNXM962 -> Leave_MNXM1 + Leave_MNXM7 + Leave_MNXM960  (cytosol)
   Genes: Leave_GN7V-50922

781. Leave R DUDPKIN-RXN c
   Leave_MNXM3 + Leave_MNXM572 -> Leave_MNXM452 + Leave_MNXM7  (cytosol)
   Genes: Leave_GN7V-45814 or Leave_GN7V-63860

782. Leave R PNPOXI-RXN c
   Leave_MNXM454 + Leave_MNXM4 -> Leave_MNXM161 + Leave_MNXM22  (cytosol)
   Genes: Leave_GN7V-65459 or Leave_GN7V-66152 or Leave_GN7V-51722

783. Leave R R147-RXN c
   Leave_MNXM494 + Leave_MNXM4 -> Leave_MNXM1 + Leave_MNXM276 + Leave_MNXM39  (cytosol)
   Genes: Leave_GN7V-58414 or Leave_GN7V-62057 or Leave_GN7V-43457 or Leave_GN7V-46096 or Leave_GN7V-53498

784. Leave R F16ALDOLASE-RXN c
   Leave_MNXM90006 <-> Leave_MNXM74 + Leave_MNXM77  (cytosol)
   Genes: Leave_GN7V-64230 or Leave_GN7V-58287 or Leave_GN7V-51992 or Leave_GN7V-61737 or Leave_GN7V-51502 or Leave_GN7V-56214 or Leave_GN7V-58257 or Leave_GN7V-50120 or Leave_GN7V-55582 or Leave_GN7V-48939 or Leave_GN7V-48629 or Leave_GN7V-52776 or Leave_GN7V-44396 or Leave_GN7V-52823 or Leave_GN7V-40724

785. Leave R TRIOSEPISOMERIZATION-RXN c
   Leave_MNXM74 <-> Leave_MNXM77  (cytosol)
   Genes: Leave_GN7V-41195 or Leave_GN7V-43566 or Leave_GN7V-43698 or Leave_GN7V-44268 or Leave_GN7V-44948 or Leave_GN7V-49009

786. TSR_FRUCTOSE-16-DIPHOSPHATE
   0.25 Leave_MNXM3 + Leave_MNXM90006 + 0.25 Root_MNXM3 -> 0.25 Leave_MNXM1 + 0.25 Leave_MNXM7 + 0.25 Leave_MNXM9 + 0.25 Root_MNXM1 + 0.25 Root_MNXM7 + Root_MNXM90006 + 0.25 Root_MNXM9  (cytosol)

787. Leave R RIB5PISOM-RXN c
   Leave_MNXM722712 <-> Leave_MNXM145  (cytosol)
   Genes: Leave_GN7V-65029 or Leave_GN7V-65221 or Leave_GN7V-65586 or Leave_GN7V-44832 or Leave_GN7V-49691 or Leave_GN7V-49897 or Leave_GN7V-51962 or Leave_GN7V-57111

788. Leave R RIBULP3EPIM-RXN c
   Leave_MNXM145 <-> Leave_MNXM186  (cytosol)
   Genes: Leave_GN7V-41309 or Leave_GN7V-41776 or Leave_GN7V-44965 or Leave_GN7V-61836

789. Leave R L-ARABINOKINASE-RXN c
   Leave_MNXM3 + Leave_MNXM91126 -> Leave_MNXM1 + Leave_MNXM2808 + Leave_MNXM7  (cytosol)
   Genes: Leave_GN7V-41944 or Leave_GN7V-56473

790. Leave R MANNKIN-RXN c
   Leave_MNXM182 + Leave_MNXM3 -> Leave_MNXM1 + Leave_MNXM7 + Leave_MNXM90447  (cytosol)
   Genes: Leave_GN7V-43253 or Leave_GN7V-57088 or Leave_GN7V-49822 or Leave_GN7V-41644

791. Leave R PHOSMANMUT-RXN c
   Leave_MNXM90447 -> Leave_MNXM721  (cytosol)
   Genes: Leave_GN7V-42682 or Leave_GN7V-54652 or Leave_GN7V-42395 or Leave_GN7V-60768 or Leave_GN7V-63967

792. Leave R MEVALONATE-KINASE-RXN c
   Leave_MNXM333 + Leave_MNXM3 -> Leave_MNXM1 + Leave_MNXM567 + Leave_MNXM7  (cytosol)
   Genes: Leave_GN7V-55251 or Leave_GN7V-59296

793. Leave R PANTOTHENATE-KIN-RXN c
   Leave_MNXM364 + Leave_MNXM3 -> Leave_MNXM1 + Leave_MNXM415 + Leave_MNXM7  (cytosol)
   Genes: Leave_GN7V-45423 or Leave_GN7V-46648 or Leave_GN7V-48213 or Leave_GN7V-48430 or Leave_GN7V-48786 or Leave_GN7V-50285 or Leave_GN7V-50961 or Leave_GN7V-58808 or Leave_GN7V-59196

794. Leave R PNKIN-RXN c
   Leave_MNXM3 + Leave_MNXM419 -> Leave_MNXM1 + Leave_MNXM454 + Leave_MNXM7  (cytosol)
   Genes: Leave_GN7V-42051 or Leave_GN7V-57000

795. Leave R PRPPSYN-RXN c
   Leave_MNXM3 + Leave_MNXM722712 -> Leave_MNXM14 + Leave_MNXM1 + Leave_MNXM91  (cytosol)
   Genes: Leave_GN7V-40519 or Leave_GN7V-40545 or Leave_GN7V-41199 or Leave_GN7V-42011 or Leave_GN7V-49448 or Leave_GN7V-52088 or Leave_GN7V-56598 or Leave_GN7V-61153

796. Leave R TYROSINE--TRNA-LIGASE-RXN c
   Leave_MNXM3 + Leave_MNXM76 + Leave_MNXM90668 -> Leave_MNXM11 + Leave_MNXM14 + Leave_MNXM16655  (cytosol)
   Genes: Leave_GN7V-44563 or Leave_GN7V-48437 or Leave_GN7V-52011 or Leave_GN7V-53270 or Leave_GN7V-58980

797. Leave R RXN-15348 c
   Leave_MNXM151 + Leave_MNXM89582 -> Leave_MNXM2032 + Leave_MNXM57  (cytosol)

798. Leave R PEPCARBOX-RXN c
   Leave_MNXM60 + Leave_MNXM73 -> Leave_MNXM46 + Leave_MNXM9  (cytosol)
   Genes: Leave_GN7V-40511 or Leave_GN7V-42875 or Leave_GN7V-42956 or Leave_GN7V-42981 or Leave_GN7V-44774 or Leave_GN7V-46591 or Leave_GN7V-48672 or Leave_GN7V-49116 or Leave_GN7V-53580 or Leave_GN7V-54362 or Leave_GN7V-55737 or Leave_GN7V-57825 or Leave_GN7V-60296 or Leave_GN7V-60392 or Leave_GN7V-61034 or Leave_GN7V-63575

799. Leave R RXN-2601 c
   Leave_MNXM264 + Leave_MNXM474 -> Leave_MNXM12 + Leave_MNXM2870  (cytosol)
   Genes: Leave_GN7V-64351 or Leave_GN7V-53575 or Leave_GN7V-64695 or Leave_GN7V-65910 or Leave_GN7V-66526

800. Leave R UDP-GLUCOSE-46-DEHYDRATASE-RXN c
   Leave_MNXM722710 -> Leave_MNXM2873 + Leave_MNXM2  (cytosol)
   Genes: Leave_GN7V-58243 or Leave_GN7V-51777 or Leave_GN7V-51058 or Leave_GN7V-44821 or Leave_GN7V-62664 or Leave_GN7V-61287 or Leave_GN7V-43432 or Leave_GN7V-52732 or Leave_GN7V-57008

801. Leave R RXN-15513 c
   Leave_MNXM275 <-> Leave_MNXM126  (cytosol)
   Genes: Leave_GN7V-53740 or Leave_GN7V-64313 or Leave_GN7V-57453 or Leave_GN7V-52938 or Leave_GN7V-59827 or Leave_GN7V-47764 or Leave_GN7V-47034 or Leave_GN7V-62483 or Leave_GN7V-41742 or Leave_GN7V-64842 or Leave_GN7V-66208

802. Leave R ADENYL-KIN-RXN p
   Leave_MNXM14 + Leave_MNXM3 -> 2 Leave_MNXM7  (compartment p)
   Genes: Leave_GN7V-66511 or Leave_GN7V-42186 or Leave_GN7V-42576 or Leave_GN7V-43034 or Leave_GN7V-43101 or Leave_GN7V-43222 or Leave_GN7V-45076 or Leave_GN7V-46322 or Leave_GN7V-46627 or Leave_GN7V-47378 or Leave_GN7V-47649 or Leave_GN7V-47889 or Leave_GN7V-56104 or Leave_GN7V-58443 or Leave_GN7V-58456 or Leave_GN7V-60018 or Leave_GN7V-62314 or Leave_GN7V-63430 or Leave_GN7V-63706 or Leave_GN7V-64152

803. Leave R CDPKIN-RXN p
   Leave_MNXM220 + Leave_MNXM3 <-> Leave_MNXM63 + Leave_MNXM7  (compartment p)
   Genes: Leave_GN7V-52215 or Leave_GN7V-45814 or Leave_GN7V-63860 or Leave_GN7V-56959

804. Leave R GDPKIN-RXN p
   Leave_MNXM30 + Leave_MNXM3 <-> Leave_MNXM51 + Leave_MNXM7  (compartment p)
   Genes: Leave_GN7V-52215 or Leave_GN7V-56959

805. Leave R ADENYLOSUCCINATE-SYNTHASE-RXN p
   Leave_MNXM125 + Leave_MNXM42 + Leave_MNXM51 -> 2 Leave_MNXM1 + Leave_MNXM30 + Leave_MNXM565 + Leave_MNXM9  (compartment p)
   Genes: Leave_GN7V-53115 or Leave_GN7V-56821 or Leave_GN7V-63355

806. Leave R ACETOLACTSYN-RXN p
   Leave_MNXM1 + 2 Leave_MNXM23 -> Leave_MNXM114079 + Leave_MNXM13  (compartment p)
   Genes: Leave_GN7V-57156 or Leave_GN7V-55556 or Leave_GN7V-42859 or Leave_GN7V-57108 or Leave_GN7V-54781 or Leave_GN7V-48566 or Leave_GN7V-48544

807. Leave R RIBULOSE-BISPHOSPHATE-CARBOXYLASE-RXN p
   Leave_MNXM1276 + Leave_MNXM13 + Leave_MNXM2 -> 2 Leave_MNXM126 + 2 Leave_MNXM1  (compartment p)
   Genes: Leave_GN7V-41340 or Leave_GN7V-44498 or Leave_GN7V-45417 or Leave_GN7V-46152 or Leave_GN7V-46208 or Leave_GN7V-46977 or Leave_GN7V-49145 or Leave_GN7V-49914 or Leave_GN7V-52285 or Leave_GN7V-55537 or Leave_GN7V-56344 or Leave_GN7V-63349

808. Leave R 3PGAREARR-RXN p
   Leave_MNXM275 <-> Leave_MNXM126  (compartment p)
   Genes: Leave_GN7V-41742 or Leave_GN7V-62483 or Leave_GN7V-45448

809. Leave R PGLYCDEHYDROG-RXN p
   Leave_MNXM126 + Leave_MNXM8 <-> Leave_MNXM10 + Leave_MNXM1 + Leave_MNXM541  (compartment p)
   Genes: Leave_GN7V-44543 or Leave_GN7V-48681 or Leave_GN7V-56612 or Leave_GN7V-60466 or Leave_GN7V-63161

810. Leave R PYRROLINECARBREDUCT-RXN-NAD p
   Leave_MNXM10 + Leave_MNXM1617 + 2 Leave_MNXM1 -> Leave_MNXM114 + Leave_MNXM8  (compartment p)
   Genes: Leave_GN7V-47126 or Leave_GN7V-56268

811. Leave R 1.2.1.2-RXN p
   Leave_MNXM39 + Leave_MNXM8 -> Leave_MNXM10 + Leave_MNXM13  (compartment p)
   Genes: Leave_GN7V-41395 or Leave_GN7V-41522 or Leave_GN7V-58060

812. Leave R RXN-7678-NAD p
   Leave_MNXM10 + Leave_MNXM46467 -> Leave_MNXM10435 + Leave_MNXM8  (compartment p)
   Genes: Leave_GN7V-45673 or Leave_GN7V-60497 or Leave_GN7V-62505

813. Leave R RXN-7679 p
   Leave_MNXM10435 + 2 Leave_MNXM169 + 2 Leave_MNXM1 -> 2 Leave_MNXM178 + Leave_MNXM2 + Leave_MNXM46466  (compartment p)
   Genes: Leave_GN7V-66328 or Leave_GN7V-66789

814. Leave R ACETYLORNDEACET-RXN p
   Leave_MNXM2 + Leave_MNXM817 -> Leave_MNXM26 + Leave_MNXM89689  (compartment p)
   Genes: Leave_GN7V-44110 or Leave_GN7V-49929

815. Leave R ORNCARBAMTRANSFER-RXN p
   Leave_MNXM138 + Leave_MNXM89689 <-> Leave_MNXM1 + Leave_MNXM211 + Leave_MNXM9  (compartment p)
   Genes: Leave_GN7V-42679 or Leave_GN7V-41225 or Leave_GN7V-66191

816. Leave R ACETOOHBUTREDUCTOISOM-RXN p
   Leave_MNXM114220 + Leave_MNXM1 + Leave_MNXM6 -> Leave_MNXM1202 + Leave_MNXM5  (compartment p)

817. Leave R DIHYDROXYMETVALDEHYDRAT-RXN p
   Leave_MNXM1202 -> Leave_MNXM2 + Leave_MNXM439  (compartment p)

818. Leave R Alpha-Linolenoyl-ACP-hydrolase p
   Leave_Linolenoyl-ACPs + Leave_MNXM2 -> Leave_MNXM1 + Leave_MNXM794 + Leave_MNXM925  (compartment p)

819. Leave R ACETOOHBUTSYN-RXN p
   Leave_MNXM159 + Leave_MNXM1 + Leave_MNXM23 -> Leave_MNXM114220 + Leave_MNXM13  (compartment p)

820. Leave R RXN0-5224 p
   Leave_MNXM1 + Leave_MNXM60 <-> Leave_MNXM13 + Leave_MNXM2  (compartment p)

821. Leave R CARBPSYN-RXN p
   Leave_MNXM2 + Leave_MNXM37 + 2 Leave_MNXM3 + Leave_MNXM60 -> Leave_MNXM138 + 2 Leave_MNXM1 + 2 Leave_MNXM7 + Leave_MNXM89557 + Leave_MNXM9  (compartment p)
   Genes: Leave_GN7V-62829 or Leave_GN7V-62090 or Leave_GN7V-64537 or Leave_GN7V-65751 or Leave_GN7V-65991 or Leave_GN7V-43803 or Leave_GN7V-46118 or Leave_GN7V-48118 or Leave_GN7V-49924

822. Leave R ASPCARBTRANS-RXN p
   Leave_MNXM138 + Leave_MNXM42 -> Leave_MNXM1 + Leave_MNXM465 + Leave_MNXM9  (compartment p)
   Genes: Leave_GN7V-41152 or Leave_GN7V-41719 or Leave_GN7V-48279 or Leave_GN7V-49752 or Leave_GN7V-57256

823. Leave R ASPARTATE-SEMIALDEHYDE-DEHYDROGENASE-RXN p
   Leave_MNXM1177 + Leave_MNXM1 + Leave_MNXM6 -> Leave_MNXM361 + Leave_MNXM5 + Leave_MNXM9  (compartment p)
   Genes: Leave_GN7V-45187 or Leave_GN7V-50871

824. Leave R DIHYDRODIPICSYN-RXN p
   Leave_MNXM23 + Leave_MNXM361 -> Leave_MNXM1 + 2 Leave_MNXM2 + Leave_MNXM807  (compartment p)
   Genes: Leave_GN7V-58264 or Leave_GN7V-47804 or Leave_GN7V-46484 or Leave_GM-DAPA

825. Leave R CARBOXYCYCLOHEXADIENYL-DEHYDRATASE-RXN p
   Leave_MNXM1 + Leave_MNXM696 -> Leave_MNXM13 + Leave_MNXM2 + Leave_MNXM97  (compartment p)
   Genes: Leave_GN7V-58461 or Leave_GN7V-49901 or Leave_GN7V-55378 or Leave_GN7V-54728 or Leave_GN7V-52589 or Leave_GN7V-55523 or Leave_GN7V-55750 or Leave_GN7V-60648 or Leave_GN7V-65444 or Leave_GN7V-43360 or Leave_GN7V-45036

826. Leave R CYSTATHIONINE-BETA-LYASE-RXN p
   Leave_MNXM2 + Leave_MNXM319 -> Leave_MNXM123 + Leave_MNXM15 + Leave_MNXM23  (compartment p)
   Genes: Leave_GN7V-49351 or Leave_GN7V-43158 or Leave_GN7V-41494

827. Leave R HOMOCYSMETB12-RXN p
   Leave_MNXM123 + Leave_MNXM318 -> Leave_MNXM61 + Leave_MNXM79  (compartment p)

828. Leave R GLYOHMETRANS-RXN p
   Leave_MNXM53 + Leave_MNXM79 <-> Leave_MNXM183 + Leave_MNXM29 + Leave_MNXM2  (compartment p)
   Genes: Leave_GN7V-64595 or Leave_GN7V-65272 or Leave_GN7V-66551 or Leave_GN7V-41277 or Leave_GN7V-43993 or Leave_GN7V-46375 or Leave_GN7V-47833 or Leave_GN7V-48482 or Leave_GN7V-51431 or Leave_GN7V-52617 or Leave_GN7V-52972 or Leave_GN7V-54123 or Leave_GN7V-56574 or Leave_GN7V-59189 or Leave_GN7V-60271 or Leave_GN7V-61285 or Leave_GN7V-63027 or Leave_GN7V-63134 or Leave_GN7V-63905

829. Leave R GLYRIBONUCSYN-RXN p
   Leave_MNXM29 + Leave_MNXM3 + Leave_MNXM90003 -> Leave_MNXM1 + Leave_MNXM463 + Leave_MNXM7 + Leave_MNXM9  (compartment p)
   Genes: Leave_GN7V-62561

830. Leave R DIAMINOPIMDECARB-RXN p
   Leave_MNXM1 + Leave_MNXM529 -> Leave_MNXM13 + Leave_MNXM78  (compartment p)
   Genes: Leave_GN7V-48527 or Leave_GN7V-49007 or Leave_GN7V-52951 or Leave_GN7V-58859

831. Leave R DIHYDROOROT-RXN p
   Leave_MNXM1 + Leave_MNXM465 -> Leave_MNXM252 + Leave_MNXM2  (compartment p)
   Genes: Leave_GN7V-40596 or Leave_GN7V-55078 or Leave_GN7V-59501

832. Leave R DAHPSYN-RXN p
   Leave_MNXM258 + Leave_MNXM2 + Leave_MNXM73 -> Leave_MNXM1219 + Leave_MNXM9  (compartment p)
   Genes: Leave_GN7V-41038 or Leave_GN7V-48419 or Leave_GN7V-60346 or Leave_GN7V-63304

833. Leave R 3-DEHYDROQUINATE-SYNTHASE-RXN p
   Leave_MNXM1219 -> Leave_MNXM478 + Leave_MNXM9  (compartment p)
   Genes: Leave_GN7V-40488 or Leave_GN7V-40498

834. Leave R 3-DEHYDROQUINATE-DEHYDRATASE-RXN p
   Leave_MNXM478 -> Leave_MNXM2 + Leave_MNXM611  (compartment p)
   Genes: Leave_GN7V-52609 or Leave_GN7V-58930 or Leave_GN7V-59393 or Leave_GN7V-63374 or Leave_GN7V-64219

835. Leave R F16BDEPHOS-RXN p
   Leave_MNXM2 + Leave_MNXM90006 -> Leave_MNXM89621 + Leave_MNXM9  (compartment p)
   Genes: Leave_GN7V-43841 or Leave_GN7V-49780 or Leave_GN7V-49814 or Leave_GN7V-52888 or Leave_GN7V-54730 or Leave_GN7V-62771 or Leave_GN7V-62893 or Leave_GN7V-63361 or Leave_GN7V-63932

836. Leave R 2TRANSKETO-RXN p
   Leave_MNXM186 + Leave_MNXM258 <-> Leave_MNXM74 + Leave_MNXM89621  (compartment p)

837. Leave R 1TRANSKETO-RXN p
   Leave_MNXM271 + Leave_MNXM74 <-> Leave_MNXM186 + Leave_MNXM722712  (compartment p)
   Genes: Leave_GN7V-52131 or Leave_GN7V-41794 or Leave_GN7V-57735 or Leave_GN7V-49313 or Leave_GN7V-54496

838. Leave R RIBULP3EPIM-RXN p
   Leave_MNXM145 <-> Leave_MNXM186  (compartment p)
   Genes: Leave_GN7V-41309 or Leave_GN7V-41776 or Leave_GN7V-44965 or Leave_GN7V-61836

839. Leave R PRPPSYN-RXN p
   Leave_MNXM3 + Leave_MNXM722712 -> Leave_MNXM14 + Leave_MNXM1 + Leave_MNXM91  (compartment p)
   Genes: Leave_GN7V-40519 or Leave_GN7V-40545 or Leave_GN7V-41199 or Leave_GN7V-42011 or Leave_GN7V-49448 or Leave_GN7V-52088 or Leave_GN7V-56598 or Leave_GN7V-61153

840. Leave R DIHYDROPICRED-RXN-(NADP) p
   Leave_MNXM1 + Leave_MNXM6 + Leave_MNXM807 -> Leave_MNXM480 + Leave_MNXM5  (compartment p)
   Genes: Leave_GN7V-41862 or Leave_GN7V-56626

841. Leave R RXN-7737 p
   Leave_MNXM20 + Leave_MNXM644 <-> Leave_MNXM1 + Leave_MNXM2 + Leave_MNXM480 + Leave_MNXM89557  (compartment p)
   Genes: Leave_GN7V-42272 or Leave_GN7V-43216 or Leave_GN7V-50689 or Leave_GN7V-55420 or Leave_GN7V-58852 or Leave_GN7V-63965

842. Leave R DXPREDISOM-RXN p
   Leave_MNXM1 + Leave_MNXM622 + Leave_MNXM6 -> Leave_MNXM1626 + Leave_MNXM5  (compartment p)
   Genes: Leave_GN7V-44070 or Leave_GN7V-52983 or Leave_GN7V-42877 or Leave_GN7V-56658 or Leave_GN7V-62735

843. Leave R MALIC-NADP-RXN p
   Leave_MNXM5 + Leave_MNXM98 -> Leave_MNXM13 + Leave_MNXM23 + Leave_MNXM6  (compartment p)
   Genes: Leave_GN7V-66052 or Leave_GN7V-42245 or Leave_GN7V-44256 or Leave_GN7V-51054 or Leave_GN7V-52713 or Leave_GN7V-53121 or Leave_GN7V-54579 or Leave_GN7V-54855 or Leave_GN7V-56733 or Leave_GN7V-57208 or Leave_GN7V-57420 or Leave_GN7V-58296 or Leave_GN7V-62030 or Leave_GN7V-63610

844. Leave R DXS-RXN p
   Leave_MNXM1 + Leave_MNXM23 + Leave_MNXM74 -> Leave_MNXM13 + Leave_MNXM622  (compartment p)
   Genes: Leave_GN7V-41974 or Leave_GN7V-44070 or Leave_GN7V-48057 or Leave_GN7V-48821 or Leave_GN7V-49960 or Leave_GN7V-52983 or Leave_GN7V-53395 or Leave_GN7V-55079 or Leave_GN7V-55866 or Leave_GN7V-57751 or Leave_GN7V-60312 or Leave_GN7V-62289 or Leave_GN7V-63125

845. Leave R GLUTATHIONE-REDUCT-NADPH-RXN p
   Leave_MNXM151 + Leave_MNXM1 + Leave_MNXM6 -> 2 Leave_MNXM57 + Leave_MNXM5  (compartment p)
   Genes: Leave_GN7V-65802 or Leave_GN7V-67290 or Leave_GN7V-43768 or Leave_GN7V-49552 or Leave_GN7V-51135 or Leave_GN7V-58185 or Leave_GN7V-60196

846. Leave R 1.8.4.9-RXN p
   Leave_MNXM287 + 2 Leave_MNXM57 -> Leave_MNXM105630 + Leave_MNXM14 + Leave_MNXM151 + 2 Leave_MNXM1  (compartment p)

847. Leave R SULFITE-REDUCTASE-FERREDOXIN-RXN p
   Leave_MNXM105630 + 6 Leave_MNXM169 + 8 Leave_MNXM1 -> 6 Leave_MNXM178 + 3 Leave_MNXM2 + Leave_MNXM89582  (compartment p)
   Genes: Leave_GN7V-41969 or Leave_GN7V-46385

848. Leave R FGAMSYN-RXN p
   Leave_MNXM2 + Leave_MNXM37 + Leave_MNXM3 + Leave_MNXM453 -> Leave_MNXM1 + Leave_MNXM568 + Leave_MNXM7 + Leave_MNXM89557 + Leave_MNXM9  (compartment p)
   Genes: Leave_GN7V-41482 or Leave_GN7V-62478

849. Leave R GLUC1PADENYLTRANS-RXN p
   Leave_MNXM1 + Leave_MNXM3 + Leave_MNXM89588 -> Leave_MNXM11 + Leave_MNXM561  (compartment p)
   Genes: Leave_GN7V-65305 or Leave_GN7V-40667 or Leave_GN7V-44434 or Leave_GN7V-45833 or Leave_GN7V-46785 or Leave_GN7V-48401 or Leave_GN7V-49825 or Leave_GN7V-51522 or Leave_GN7V-53013 or Leave_GN7V-55310 or Leave_GN7V-57438 or Leave_GN7V-60045 or Leave_GN7V-60668 or Leave_GN7V-61327 or Leave_GN7V-63145

850. Leave R GLYCOGENSYN-RXN p
   Leave_MNXM561 -> Leave_MNXM1 + Leave_MNXM7 + Leave_STARCH  (compartment p)
   Genes: Leave_GN7V-66697 or Leave_GN7V-66740 or Leave_GN7V-41174 or Leave_GN7V-45067 or Leave_GN7V-46897 or Leave_GN7V-47214 or Leave_GN7V-50316 or Leave_GN7V-50317 or Leave_GN7V-53559 or Leave_GN7V-54013 or Leave_GN7V-54320 or Leave_GN7V-57498 or Leave_GN7V-59455 or Leave_GN7V-60828 or Leave_GN7V-64114

851. Leave R GLYOXYLATE-REDUCTASE-NADP+-RXN p
   Leave_MNXM1 + Leave_MNXM69 + Leave_MNXM6 -> Leave_MNXM222 + Leave_MNXM5  (compartment p)
   Genes: Leave_GN7V-64068 or Leave_GN7V-56462 or Leave_GN7V-64381 or Leave_GN7V-60593 or Leave_GN7V-42099 or Leave_GN7V-41339 or Leave_GN7V-60785 or Leave_GN7V-45870

852. Leave R RXN-5682 p
   Leave_MNXM5 + Leave_MNXM696 -> Leave_MNXM13 + Leave_MNXM6 + Leave_MNXM76  (compartment p)
   Genes: Leave_GN7V-41946 or Leave_GN7V-42156 or Leave_GN7V-45388 or Leave_GN7V-45390 or Leave_GN7V-46738 or Leave_GN7V-54515 or Leave_GN7V-55832 or Leave_GN7V-56715

853. Leave R GLUTRNAREDUCT-RXN p
   Leave_MNXM164670 + Leave_MNXM6 -> Leave_MNXM1453 + Leave_MNXM5 + Leave_MNXM90886  (compartment p)
   Genes: Leave_GN7V-40534 or Leave_GN7V-45079 or Leave_GN7V-55107 or Leave_GN7V-58039 or Leave_GN7V-59690 or Leave_GN7V-60520

854. Leave R GSAAMINOTRANS-RXN p
   Leave_MNXM1453 -> Leave_MNXM405  (compartment p)
   Genes: Leave_GN7V-44257 or Leave_GN7V-46893 or Leave_GN7V-51824

855. Leave R PORPHOBILSYNTH-RXN p
   2 Leave_MNXM405 -> Leave_MNXM1 + 2 Leave_MNXM2 + Leave_MNXM554  (compartment p)
   Genes: Leave_GN7V-53430 or Leave_GN7V-59580

856. Leave R HOMOSERDEHYDROG-RXN-(NADP) p
   Leave_MNXM1 + Leave_MNXM361 + Leave_MNXM6 -> Leave_MNXM353 + Leave_MNXM5  (compartment p)
   Genes: Leave_GN7V-44119 or Leave_GN7V-48979 or Leave_GN7V-44712 or Leave_GN7V-49052 or Leave_GN7V-64126

857. Leave R HOMOSERKIN-RXN p
   Leave_MNXM353 + Leave_MNXM3 -> Leave_MNXM1334 + Leave_MNXM1 + Leave_MNXM7  (compartment p)
   Genes: Leave_GN7V-66533 or Leave_GN7V-62296

858. Leave R CYSPH-RXN p
   Leave_MNXM1334 + Leave_MNXM55 -> Leave_MNXM319 + Leave_MNXM9  (compartment p)
   Genes: Leave_GN7V-45768 or Leave_GN7V-53853 or Leave_GN7V-61827

859. Leave R Plastidial ATP Synthase p
   3 Leave_MNXM7 + 3 Leave_MNXM9 + 14 Leave_Pumped-PROTON -> 11 Leave_MNXM1 + 3 Leave_MNXM2 + 3 Leave_MNXM3  (compartment p)

860. Leave R IGPSYN-RXN p
   Leave_MNXM1455 + Leave_MNXM1 -> Leave_MNXM13 + Leave_MNXM2 + Leave_MNXM866  (compartment p)
   Genes: Leave_GN7V-47453 or Leave_GN7V-63150

861. Leave R GPH-RXN p
   Leave_MNXM2074 + Leave_MNXM2 -> Leave_MNXM222 + Leave_MNXM9  (compartment p)
   Genes: Leave_GN7V-45010 or Leave_GN7V-49911 or Leave_GN7V-56969 or Leave_GN7V-61787

862. Leave R HISTCYCLOHYD-RXN p
   Leave_MNXM1515 + Leave_MNXM2 -> Leave_MNXM1397  (compartment p)
   Genes: Leave_GN7V-66652 or Leave_GN7V-54618

863. Leave R PRIBFAICARPISOM-RXN p
   Leave_MNXM1397 <-> Leave_MNXM1408  (compartment p)
   Genes: Leave_GN7V-46554 or Leave_GN7V-53813 or Leave_GN7V-63338

864. Leave R GLUTAMIDOTRANS-RXN p
   Leave_MNXM1408 + Leave_MNXM37 -> Leave_MNXM1422 + Leave_MNXM1 + Leave_MNXM365 + Leave_MNXM89557  (compartment p)
   Genes: Leave_GN7V-66383 or Leave_GN7V-51782 or Leave_GN7V-53206 or Leave_GN7V-55705 or Leave_GN7V-56518 or Leave_GN7V-58892

865. Leave R IMIDPHOSDEHYD-RXN p
   Leave_MNXM1422 -> Leave_MNXM1456 + Leave_MNXM2  (compartment p)
   Genes: Leave_GN7V-43656 or Leave_GN7V-46424 or Leave_GN7V-59941

866. Leave R HISTAMINOTRANS-RXN p
   Leave_MNXM1456 + Leave_MNXM89557 -> Leave_MNXM1482 + Leave_MNXM20  (compartment p)
   Genes: Leave_GN7V-50429

867. Leave R HISTIDPHOS-RXN p
   Leave_MNXM1482 + Leave_MNXM2 -> Leave_MNXM1281 + Leave_MNXM9  (compartment p)
   Genes: Leave_GN7V-62723 or Leave_GN7V-41122

868. Leave R RXN-8001 p
   Leave_MNXM1281 + Leave_MNXM2 + 2 Leave_MNXM8 -> 2 Leave_MNXM10 + Leave_MNXM134 + 3 Leave_MNXM1  (compartment p)
   Genes: Leave_GN7V-64973 or Leave_GN7V-42392 or Leave_GN7V-55818 or Leave_GN7V-61942

869. Leave R RXN-9635 p
   Leave_MNXM10 + Leave_MNXM1 + Leave_MNXM2573 -> Leave_MNXM6439 + Leave_MNXM8  (compartment p)
   Genes: Leave_GN7V-46389 or Leave_GN7V-45053 or Leave_GN7V-40755 or Leave_GN7V-51787

870. Leave R RXN-7903 p
   2 Leave_MNXM169 + 2 Leave_MNXM1 + Leave_MNXM4 + Leave_MNXM6439 -> 2 Leave_MNXM178 + 2 Leave_MNXM2 + Leave_MNXM8962  (compartment p)

871. Leave R HISTPRATPHYD-RXN p
   Leave_MNXM1351 + Leave_MNXM2 -> Leave_MNXM11 + Leave_MNXM1515 + 2 Leave_MNXM1  (compartment p)
   Genes: Leave_GN7V-66652 or Leave_GN7V-54618

872. Leave R ISPH2-RXN-NADP p
   Leave_MNXM1 + Leave_MNXM606 + Leave_MNXM6 -> Leave_MNXM2 + Leave_MNXM5 + Leave_MNXM83  (compartment p)
   Genes: Leave_GN7V-51486 or Leave_GN7V-58447

873. Leave R Linoleoyl-ACP-hydrolase p
   Leave_Linoleoyl-ACPs + Leave_MNXM2 -> Leave_MNXM1 + Leave_MNXM293 + Leave_MNXM925  (compartment p)

874. Leave R L-ASCORBATE-PEROXIDASE-RXN p
   Leave_MNXM129 + Leave_MNXM1 + Leave_MNXM22 -> Leave_MNXM250 + 2 Leave_MNXM2  (compartment p)
   Genes: Leave_GN7V-59729 or Leave_GN7V-41364

875. Leave R 1.8.5.1-RXN p
   Leave_MNXM250 + 2 Leave_MNXM57 -> Leave_MNXM129 + Leave_MNXM151 + Leave_MNXM1  (compartment p)
   Genes: Leave_GN7V-48942 or Leave_GN7V-52337 or Leave_GN7V-63623 or Leave_GN7V-64803 or Leave_GN7V-65178 or Leave_GN7V-65483 or Leave_GN7V-65850 or Leave_GN7V-65899 or Leave_GN7V-66048 or Leave_GN7V-66098 or Leave_GN7V-66117 or Leave_GN7V-66372 or Leave_GN7V-66404 or Leave_GN7V-66953 or Leave_GN7V-67173 or Leave_GN7V-63573

876. Leave R RXN-3521 p
   2 Leave_MNXM129 + 2 Leave_MNXM1 + Leave_MNXM22 -> 2 Leave_MNXM1844 + 2 Leave_MNXM2  (compartment p)
   Genes: Leave_GN7V-64993 or Leave_GN7V-66229 or Leave_GN7V-66646 or Leave_GN7V-66899 or Leave_GN7V-67004 or Leave_GN7V-41364 or Leave_GN7V-41889 or Leave_GN7V-44035 or Leave_GN7V-46867 or Leave_GN7V-51371 or Leave_GN7V-51428 or Leave_GN7V-51969 or Leave_GN7V-53242 or Leave_GN7V-56637 or Leave_GN7V-57833 or Leave_GN7V-59729 or Leave_GN7V-61834 or Leave_GN7V-63811